AGORA 1.03 Bacteroides clarus YIT 12056: Aminosugar metabolism
Organism: Bacteroides clarus YIT 12056
17 reactions and 22 genes.

1. N-Acetylglucosamine-6-Phosphate Deacetylase (AGDC), EC 3.5.1.25
   N-acetyl-D-glucosamine 6-phosphate(2-) + H2O => acetate + D-Glucosamine 6-phosphate  (cytosol)
   Genes: g.3280.peg.1219 or g.3280.peg.2712

2. Glucosamine-6-Phosphate Deaminase (G6PDA), EC 3.5.99.6
   D-Glucosamine 6-phosphate + H2O => D-Fructose 6-phosphate + Ammonium  (cytosol)
   Genes: g.3280.peg.1140 or g.3280.peg.2854

3. Glutamine-Fructose-6-Phosphate Transaminase (GF6PTA), EC 2.6.1.16
   D-Fructose 6-phosphate + L-glutamine => D-Glucosamine 6-phosphate + L-glutamate(1-)  (cytosol)
   Genes: 762984.3.peg.3060

4. Hexosaminidase (AHEXASE3), EC 3.2.1.52
   N,N-diacetylchitobiose + H2O <=> 2 N-acetyl-D-glucosamine  (cytosol)
   Genes: g.3280.peg.2105 or g.3280.peg.952 or g.3280.peg.1409

5. N-Acetylglucosamine 2-Epimerase (ACGAM2E), EC 5.1.3.8
   N-acetyl-D-glucosamine <=> N-acetyl-D-mannosamine  (cytosol)
   Genes: g.3280.peg.2726 or g.3280.peg.1315

6. N-acetylneuraminate synthase (ACNAMS)
   N-acetyl-D-mannosamine + H2O + Phosphoenolpyruvate => N-acetylneuraminate + phosphate  (cytosol)
   Genes: g.3280.peg.817

7. N-Acetylneuraminate lyase (ACNML), EC 4.1.3.3
   N-acetylneuraminate => N-acetyl-D-mannosamine + pyruvate  (cytosol)
   Genes: g.3280.peg.2529 or g.3280.peg.2529

8. UDP-N-acetyl-D-glucosamine 2-epimerase (Hydrolysis) (UAG2EMA), EC 3.2.1.183, 5.1.3.14, 5.1.3.7
   H2O + UDP-N-acetyl-alpha-D-glucosamine(2-) <=> N-acetyl-D-mannosamine + H+ + UDP  (cytosol)
   Genes: g.3280.peg.3055 or g.3280.peg.3025

9. N-Acetyl-D-glucosamine amidohydrolase (ACGAMH)
   N-acetyl-D-glucosamine + H2O => acetate + D-Glucosamine  (cytosol)
   Genes: g.3280.peg.1653

10. CDPglucose 4,6-hydro-lyase (CDPGHL)
   CDPglucose => CDP-4-dehydro-6-deoxy-D-glucose + H2O  (cytosol)
   Genes: g.3280.peg.1056

11. UDP-N-Acetylglucosamine Diphosphorylase (UAGDP), EC 2.7.7.23
   N-Acetyl-D-glucosamine 1-phosphate + H+ + UTP => Diphosphate + UDP-N-acetyl-alpha-D-glucosamine(2-)  (cytosol)
   Genes: unknown gene

12. UDP-N-acetylglucosamine 2-epimerase (UAG2E), EC 5.1.3.14
   UDP-N-acetyl-alpha-D-glucosamine(2-) <=> UDP-N-acetyl-D-mannosamine  (cytosol)
   Genes: g.3280.peg.3025 or g.3280.peg.3055

13. beta-1,4-N-acetylmannosaminyltransferase (UACMAMAT)
   UDP-N-acetyl-D-mannosamine + Undecaprenyl diphospho N-acetyl-glucosamine <=> N-Acetyl-beta-D-mannosaminyl-1,4-N-acetyl-D- glucosaminyldiphosphoundecaprenol + H+ + UDP  (cytosol)
   Genes: g.3280.peg.2491

14. UDP-N-Acetylglucosamine 4-Epimerase (UAG4E), EC 5.1.3.2, 5.1.3.7
   UDP-N-acetyl-alpha-D-glucosamine(2-) <=> UDP-N-acetyl-D-galactosamine(2-)  (cytosol)
   Genes: g.3280.peg.2159

15. UDP-N-acetylglucosamine acyltransferase (UAGAAT), EC 2.3.1.129
   (R)-3-Hydroxytetradecanoyl-[acyl-carrier protein] + UDP-N-acetyl-alpha-D-glucosamine(2-) <=> acyl carrier protein + UDP-3-O-(3-hydroxytetradecanoyl)-N-acetylglucosamine  (cytosol)
   Genes: g.3280.peg.1508 or g.3280.peg.1332

16. UDP-N-acetylglucosamine 1-carboxyvinyltransferase (EC 2.5.1.7) (UAGCVT_r)
   Phosphoenolpyruvate + UDP-N-acetyl-alpha-D-glucosamine(2-) <=> phosphate + UDP-N-acetyl-3-O-(1-carboxyvinyl)-D-glucosamine  (cytosol)
   Genes: g.3280.peg.2921

17. UDPgalactopyranose mutase (UDPGALM), EC 5.4.99.9
   UDP-D-galactose(2-) => UDP-D-galacto-1,4-furanose  (cytosol)
   Genes: g.3280.peg.2681